One subsystem of Erythranthe_guttata_SEED_model (dengxiao01/model_contorl), a genome-scale metabolic model of Erythranthe guttata: 3 reactions and 1 gene.
The model file names no subsystems; reactions are grouped by the subsystem or pathway that their identifiers have in BiGG, VMH, KEGG or MetaCyc, so a group may be only a fragment of its pathway.

1. ATP:NADH 2'-phosphotransferase, EC 2.7.1.86
   ATP + NADH => NADPH + ADP + H+  (cytosol_0)
   Genes: Migut.D00621.1

2. ATP:NADH 2'-phosphotransferase, EC 2.7.1.86
   ATP + NADH => NADPH + ADP + H+  (peroxisome_0)
   Genes: Migut.D00621.1

3. RXN-7703, EC 3.1.3.-
   H2O + NADPH <=> NADH + Phosphate  (cytosol_0)
   Genes: unknown gene

Subsystem: NAD/NADH phosphorylation and dephosphorylation